Lysine metabolism in an organism or community that the file does not name
Subsystem of draft (petemeng/metagenomics-best-practices), a genome-scale metabolic model of an organism or community that the file does not name. It holds 4 reactions and 2 genes.
The model file names no subsystems; reactions are grouped by the subsystem or pathway that their identifiers have in BiGG, VMH, KEGG or MetaCyc, so a group may be only a fragment of its pathway.

1. L-aminoadipate-semialdehyde dehydrogenase (NADH) (AASAD3), EC 1.2.1.31
   L 2 Aminoadipate 6 semialdehyde + H2O + NAD+ → L 2 Aminoadipate + 2 H+ + NADH  (cytosol)

2. 2 aminoadipate transaminase (AATA), EC 2.6.1.39
   2 Oxoadipate + L-Glutamate ⇌ L 2 Aminoadipate + 2-Oxoglutarate  (cytosol)

3. 2 Oxoadipatelipoamde 2 oxidoreductase decarboxylating and acceptor succinylating (OXOADLR), EC 1.2.4.2
   2 Oxoadipate + H+ + Lipoamide → S-Glutaryldihydrolipoamide + CO2  (cytosol)
   Genes: TRUNC_100__k141_3299_30

4. Glutaryl CoAdihydrolipoamide S succinyltransferase (GLCOASYNT), EC 2.3.1.61
   S-Glutaryldihydrolipoamide + CoA ⇌ Dihydrolipoamide + Glutaryl-CoA mitochondria  (cytosol)
   Genes: TRUNC_100__k141_3299_29 or TRUNC_100__k141_3299_30